One subsystem of Path2Models BMID000000142036, a genome-scale metabolic model of Danio rerio: 35 reactions and 41 genes.
The model assigns no subsystems; reactions are grouped by the KEGG pathway of their KEGG reaction, so a group may be only a fragment of its pathway. Arrows are two-way because the pipeline did not curate directions.

1. 5-phosphoribosylamine:diphosphate phospho-alpha-D-ribosyltransferase (glutamate-amidating), EC 2.4.2.14
   H2O + L-glutamine zwitterion + 5-phosphoribosyl diphosphate <-> diphosphate(3-) + 5-phosphonato-D-ribosylaminium(1-) + L-glutamate  (intracellular)
   Genes: ppat

2. hydrogen-carbonate:L-glutamine amido-ligase (ADP-forming, carbamate-phosphorylating), EC 6.3.5.5
   H2O + 2 ATP + L-glutamine zwitterion + bicarbonate <-> 2 H(+) + carbamoyl phosphate(2-) + 2 ADP + L-glutamate + phosphate  (intracellular)
   Genes: cad

3. carbamoyl-phosphate:L-aspartate carbamoyltransferase, EC 2.1.3.2
   H(+) + N-carbamoyl-L-aspartate(2-) + phosphate <-> carbamoyl phosphate(2-) + L-aspartate(1-)  (intracellular)
   Genes: cad

4. IMP:L-aspartate ligase (GDP-forming), EC 6.3.4.4
   H(+) + IMP(2-) + L-aspartate(1-) + GTP <-> 2 H(+) + GDP(2-) + N(6)-(1,2-dicarboxylatoethyl)-AMP(4-) + phosphate  (intracellular)
   Genes: adss2l or adss1 or adss2

5. N6-(1,2-dicarboxyethyl)AMP AMP-lyase (fumarate-forming), EC 4.3.2.2
   AMP + fumarate(2-) <-> N(6)-(1,2-dicarboxylatoethyl)-AMP(4-)  (intracellular)
   Genes: adsl

6. N-Acetyl-L-aspartate amidohydrolase, EC 3.5.1.15
   H2O + N-acetyl-L-aspartate(2-) <-> acetate + L-aspartate(1-)  (intracellular)
   Genes: acy3.2 or aspa

7. L-aspartate:L-glutamine amido-ligase (AMP-forming), EC 6.3.5.4
   H2O + ATP + L-glutamine zwitterion + L-aspartate(1-) <-> H(+) + diphosphate(3-) + AMP + L-asparagine zwitterion + L-glutamate  (intracellular)
   Genes: asns

8. L-aspartate:ammonia ligase (AMP-forming), EC 6.3.1.1, 6.3.5.4
   H(+) + diphosphate(3-) + AMP + L-asparagine zwitterion <-> NH4(+) + ATP + L-aspartate(1-)  (intracellular)
   Genes: asns

9. L-Aspartic acid:oxygen oxidoreductase (deaminating), EC 1.4.3.15, 1.4.3.16, 1.4.3.2
   H2O + dioxygen + L-aspartate(1-) <-> NH4(+) + hydrogen peroxide + oxaloacetate  (intracellular)
   Genes: il4i1

10. 2-oxosuccinamate amidohydrolase, EC 3.5.1.-, 3.5.1.3
   H2O + 2-oxosuccinamate <-> NH4(+) + oxaloacetate  (intracellular)
   Genes: nit2

11. D-Aspartate:oxygen oxidoreductase (deaminating), EC 1.4.3.1, 1.4.3.15
   H2O + dioxygen + D-aspartate(1-) <-> NH4(+) + hydrogen peroxide + oxaloacetate  (intracellular)
   Genes: ddo

12. L-glutamate:NAD+ oxidoreductase (deaminating), EC 1.4.1.2, 1.4.1.3, 1.4.1.4
   H2O + NAD(+) + L-glutamate <-> H(+) + NADH(2-) + NH4(+) + 2-oxoglutarate  (intracellular)
   Genes: glud1a or glud1b

13. L-Aspartate:2-oxoglutarate aminotransferase, EC 2.6.1.1
   oxaloacetate + L-glutamate <-> 2-oxoglutarate + L-aspartate(1-)  (intracellular)
   Genes: got2b or got1 or got2a or si:ch211-217a12.1 or gpt or gpt2

14. L-Alanine:2-oxoglutarate aminotransferase, EC 2.6.1.2
   pyruvate + L-glutamate <-> 2-oxoglutarate + L-alanine zwitterion  (intracellular)
   Genes: si:ch211-217a12.1 or gpt or gpt2 or agxta or agxt2 or agxtb or got2b or got1 or got2a

15. L-Glutamate:NADP+ oxidoreductase (deaminating), EC 1.4.1.13, 1.4.1.2, 1.4.1.3, 1.4.1.4
   H2O + NADP(+) + L-glutamate <-> H(+) + NH4(+) + 2-oxoglutarate + NADPH  (intracellular)
   Genes: glud1a or glud1b

16. 4-aminobutanoate:2-oxoglutarate aminotransferase, EC 2.6.1.19
   4-oxobutanoate + L-glutamate <-> 4-aminobutanoate + 2-oxoglutarate  (intracellular)
   Genes: abat

17. L-glutamate 1-carboxy-lyase (4-aminobutanoate-forming), EC 4.1.1.15, 4.1.1.19
   H(+) + L-glutamate <-> CO(2) + 4-aminobutanoate  (intracellular)
   Genes: gad3 or gad1a or gad1b or gad2

18. 4-aminobutyrate transaminase (pyruvate dependent), EC 2.6.1.-, 2.6.1.96
   4-oxobutanoate + L-alanine zwitterion <-> 4-aminobutanoate + pyruvate  (intracellular)
   Genes: abat

19. L-Alanine:glyoxylate aminotransferase, EC 2.6.1.44
   pyruvate + glycine <-> L-alanine zwitterion + glyoxylate  (intracellular)
   Genes: agxta or agxt2 or agxtb or si:ch211-217a12.1 or gpt or gpt2

20. L-Alanine:NAD+ oxidoreductase (deaminating), EC 1.4.1.1
   H2O + L-alanine zwitterion + NAD(+) <-> H(+) + NADH(2-) + NH4(+) + pyruvate  (intracellular)
   Genes: si:ch211-217a12.1 or gpt or agxta or agxt2 or agxtb or gpt2

21. Succinate-semialdehyde:NAD+ oxidoreductase, EC 1.2.1.16, 1.2.1.24
   2 H(+) + NADH(2-) + succinate(2-) <-> 4-oxobutanoate + H2O + NAD(+)  (intracellular)
   Genes: aldh5a1

22. (S)-1-pyrroline-5-carboxylate:NAD+ oxidoreductase, EC 1.5.1.-, 1.5.1.12
   2 H2O + (S)-1-pyrroline-5-carboxylate + NAD(+) <-> H(+) + NADH(2-) + L-glutamate  (intracellular)
   Genes: aldh4a1

23. L-Glutamate:ammonia ligase (ADP-forming), EC 6.3.1.2
   H(+) + L-glutamine zwitterion + ADP + phosphate <-> NH4(+) + ATP + L-glutamate  (intracellular)
   Genes: glula or glulb or glulc or glsa or glsb

24. L-Glutamine amidohydrolase, EC 1.4.1.13, 1.4.7.1, 3.5.1.2, 3.5.1.38, 4.3.3.6, 6.3.5.4, 6.3.5.5
   H2O + L-glutamine zwitterion <-> NH4(+) + L-glutamate  (intracellular)
   Genes: glsa or glsb or glula or glulb or glulc

25. (S)-1-pyrroline-5-carboxylate:NADP+ oxidoreductase, EC 1.5.1.12
   2 H2O + (S)-1-pyrroline-5-carboxylate + NADP(+) <-> H(+) + NADPH + L-glutamate  (intracellular)
   Genes: aldh4a1

26. L-glutamine:D-fructose-6-phosphate isomerase (deaminating), EC 2.6.1.16
   L-glutamine zwitterion + beta-D-fructofuranose 6-phosphate(2-) <-> 2-ammonio-2-deoxy-D-glucopyranose 6-phosphate(1-) + L-glutamate  (intracellular)
   Genes: gfpt1 or gnpda1 or gnpda2

27. L-glutamate:NAD+ oxidoreductase (transaminating), EC 1.4.1.14
   H(+) + NADH(2-) + 2-oxoglutarate + L-glutamine zwitterion <-> NAD(+) + 2 L-glutamate  (intracellular)
   Genes: glud1a or glud1b

28. L-Glutamate:NADP+ oxidoreductase (transaminating), EC 1.4.1.13
   H(+) + 2-oxoglutarate + L-glutamine zwitterion + NADPH <-> NADP(+) + 2 L-glutamate  (intracellular)
   Genes: glud1a or glud1b

29. Succinate-semialdehyde:NADP+ oxidoreductase, EC 1.2.1.16, 1.2.1.79
   2 H(+) + succinate(2-) + NADPH <-> 4-oxobutanoate + H2O + NADP(+)  (intracellular)
   Genes: aldh5a1

30. Carbon-dioxide:ammonia ligase (ADP-forming,carbamate-phosphorylating), EC 6.3.4.16
   3 H(+) + carbamoyl phosphate(2-) + 2 ADP + phosphate <-> CO(2) + NH4(+) + H2O + 2 ATP  (intracellular)
   Genes: cps1

31. 2-oxoglutaramate amidohydrolase, EC 3.5.1.-, 3.5.1.111, 3.5.1.3, 3.5.1.36
   H2O + 2-oxoglutaramate <-> NH4(+) + 2-oxoglutarate  (intracellular)
   Genes: nit2

32. L-Asparagine amidohydrolase, EC 3.5.1.1, 3.5.1.38, 3.5.5.4
   NH4(+) + L-aspartate(1-) <-> L-asparagine zwitterion + H2O  (intracellular)
   Genes: asns

33. L-alanine:oxaloacetate aminotransferase, EC 2.6.1.12
   pyruvate + L-aspartate(1-) <-> L-alanine zwitterion + oxaloacetate  (intracellular)
   Genes: si:ch211-217a12.1 or gpt or agxta or agxt2 or agxtb or gpt2

34. L-Citrulline:L-aspartate ligase (AMP-forming), EC 6.3.4.5
   H(+) + diphosphate(3-) + AMP + (N(omega)-L-arginino)succinate(1-) <-> L-citrulline zwitterion + ATP + L-aspartate(1-)  (intracellular)
   Genes: ass1

35. 2-(Nomega-L-arginino)succinate arginine-lyase (fumarate-forming), EC 4.3.2.1
   L-argininium(1+) + fumarate(2-) <-> (N(omega)-L-arginino)succinate(1-)  (intracellular)
   Genes: asl

Subsystem: Alanine, aspartate and glutamate metabolism